Glycerolipid metabolism in Prevotella nigrescens
Subsystem of 28133.89 (emmamglass/ProbioticsAndWomensHealth), a genome-scale metabolic model of Prevotella nigrescens. It holds 3 reactions and 7 genes.
The model file names no subsystems; reactions are grouped by the subsystem or pathway that their identifiers have in BiGG, VMH, KEGG or MetaCyc, so a group may be only a fragment of its pathway.
Gene identifiers with a prefix, such as fcm:BIW12_12800, appear to be sequence matches in KEGG and can belong to other species.

1. Phosphatidylglycerol:Membrane-Derived-Oligosaccharide-D-Glucose Glycerophosphotransferase, EC 2.7.8.20
   Diglucosyl-diacylglycerol + Phosphatidylglycerol ⇌ Glycerophosphoglycoglycerolipid + 1,2-Diacyl-sn-glycerol  (cytosol)
   Genes: fcm:BIW12_12800 or pswu:SY83_20815 or emar:D1013_12115

2. UDPglucose:1,2-diacylglycerol 3-D-glucosyltransferase, EC 2.4.1.157, 2.4.1.336
   UDP-glucose + 1,2-Diacyl-sn-glycerol ⇌ Glcbeta1->3acyl2Gro + UDP  (cytosol)
   Genes: slw:BRW62_07200 or ocy:OSSY52_22400

3. ATP:1,2-diacylglycerol 3-phosphotransferase, EC 2.7.1.107
   ATP + 1,2-Diacyl-sn-glycerol ⇌ 1,2-diacyl-sn-glycerol 3-phosphate + ADP + H+  (cytosol)
   Genes: bfb:VU15_04370 or pfus:ADJ77_02965